Skeletal Muscle ['T3(81427)'] (ACabbia/tissueModels-distance): Tyrosine metabolism
Organism: an organism or community that the file does not name
25 reactions and 30 genes.
The model file names no subsystems; reactions are grouped by the subsystem or pathway that their identifiers have in BiGG, VMH, KEGG or MetaCyc, so a group may be only a fragment of its pathway.

- 3-(4-hydroxyphenyl)pyruvate + dioxygen -> CO2 + homogentisate in the cytoplasm. 4-Hydroxyphenylpyruvate:oxygen oxidoreductase (EC 1.13.11.27), encoded by HGNC:5147.
- homogentisate + dioxygen -> 4-maleylacetoacetate + H+ in the cytoplasm. Homogentisate:oxygen 1,2-oxidoreductase (decyclizing) (EC 1.13.11.5), encoded by HGNC:4892.
- 4-maleylacetoacetate -> 4-fumarylacetoacetate(2-) in the cytoplasm. maleylacetoacetate isomerase (EC 5.2.1.2), encoded by HGNC:4643 or HGNC:4643 or HGNC:4643.
- 4-fumarylacetoacetate(2-) + H2O -> acetoacetate + fumarate(2-) + H+ in the cytoplasm. fumarylacetoacetase (EC 3.7.1.2), encoded by HGNC:3579.
- H2O + noradrenaline + dioxygen -> 3,4-dihydroxymandelaldehyde + hydrogen peroxide + ammonium in the cytoplasm. 4-[(1R)-2-Amino-1-hydroxyethyl]-1,2-benzenediol:oxygen oxidoreductase(deaminating)(flavin-containing) (EC 1.4.3.4), encoded by HGNC:6833 or HGNC:6834.
- 3,4-dihydroxymandelaldehyde + H+ + NADH(2-) <-> 3,4-dihydroxyphenylethyleneglycol + NAD(1-) in the cytoplasm. 3,4-Dihydroxyphenylethyleneglycol:NAD+ oxidoreductase (EC 1.1.1.1), encoded by HGNC:16354 or (HGNC:249 and HGNC:250) or (HGNC:249 and HGNC:251) or (HGNC:250 and HGNC:251) or HGNC:252 or HGNC:253 or HGNC:255 or HGNC:256.
- 3-Methoxy-4-hydroxyphenylglycolaldehyde + H2O + NAD(1-) -> vanillylmandelate + 2 H+ + NADH(2-) in the cytoplasm. 3-Methoxy-4-hydroxyphenylglycolaldehyde:NAD+ oxidoreductase (EC 1.2.1.5), encoded by HGNC:405 or HGNC:409 or HGNC:410 or HGNC:411.
- formaldehyde + glutathionate(1-) + NAD(1-) <-> S-formylglutathionate(1-) + H+ + NADH(2-) in the cytoplasm. formaldehyde dehydrogenase (EC 1.1.1.284, 1.2.1.1), encoded by HGNC:253.
- S-formylglutathionate(1-) + H2O -> formate + glutathionate(1-) + H+ in the cytoplasm. S-Formylglutathione hydralase, encoded by HGNC:3465.
- S-adenosyl-L-methionine + noradrenaline -> adrenaline + S-adenosyl-L-homocysteine + H+ in the cytoplasm. noradrenaline N-methyltransferase (EC 2.1.1.28), encoded by HGNC:9160.
- adrenaline + H2O + dioxygen -> 3,4-dihydroxymandelaldehyde + hydrogen peroxide + methylammonium in the cytoplasm. 4-[(1R)-1-Hydroxy-2-(methylamino)ethyl]-1,2-benzenediol:oxygen oxidoreductase(deaminating)(flavin-containing) (EC 1.4.3.4), encoded by HGNC:6833 or HGNC:6834.
- H2O + methylammonium + dioxygen -> formaldehyde + hydrogen peroxide + ammonium in the cytoplasm. Methylamine oxidase (EC 1.4.3.21, 1.4.3.6), encoded by HGNC:549 or HGNC:550 or HGNC:80.
- adrenaline + S-adenosyl-L-methionine -> S-adenosyl-L-homocysteine + H+ + L-Metanephrine in the cytoplasm. S-Adenosyl-L-methionine:catechol O-methyltransferase (EC 2.1.1.6), encoded by HGNC:26309.
- H+ + L-tyrosine -> CO2 + tyraminium in the cytoplasm. L-Tyrosine carboxy-lyase (EC 4.1.1.25, 4.1.1.28), encoded by HGNC:2719.
- H2O + dioxygen + tyraminium -> (4-hydroxyphenyl)acetaldehyde + hydrogen peroxide + ammonium in the cytoplasm. Tyramine:oxygen oxidoreductase(deaminating)(flavin-containing) (cytosol) (EC 1.4.3.21, 1.4.3.22, 1.4.3.4), encoded by HGNC:6833 or HGNC:6834.
- (4-hydroxyphenyl)acetaldehyde + H2O + NADP(3-) -> 4-hydroxyphenylacetate + 2 H+ + NADPH(4-) in the cytoplasm. 4-Hydroxyphenylacetaldehyde:NADP+ oxidoreductase, encoded by HGNC:405 or HGNC:409 or HGNC:410 or HGNC:411.
- H+ + NADPH(4-) + dioxygen -> hydrogen peroxide + NADP(3-) in the cytoplasm. Hydrogen peroxide synthesis (NADPH dependent) (EC 1.6.3.1), encoded by HGNC:13273 or HGNC:3062.
- L-dopaquinone + glutathionate(1-) <-> 5-S-glutathionyl-L-DOPA in the peroxisome. RE1916, encoded by HGNC:16906.
- dopamine o-quinone + glutathionate(1-) <-> 5-S-glutathionyl-dopamine in the peroxisome. RE2296, encoded by HGNC:16906.
- adrenochrome + glutathionate(1-) <-> 5-S-glutathionyl-adrenochrome hydroquinone in the peroxisome. RE2522, encoded by HGNC:16906.
- noradrenochrome + glutathionate(1-) <-> 5-S-glutathionyl-noradrenochrome hydroquinone in the peroxisome. RE2523, encoded by HGNC:16906.
- L-dopachromate + glutathionate(1-) <-> 5-S-glutathionyl-dopachrome hydroquinone in the peroxisome. RE2524, encoded by HGNC:16906.
- 5,6-dihydroxyindole + glutathionate(1-) <-> 5-S-glutathionyl-aminochrome reduced in the peroxisome. RE2525, encoded by HGNC:16906.
- 3,3-diiodo-L-thyronine 4-O-sulfate + H2O <-> 3,3'-diiodo-L-thyronine + H+ + sulfate in the cytoplasm. RE0908, no gene assigned.
- 3,3'-diiodo-L-thyronine + 3'-phosphonato-5'-adenylyl sulfate(4-) -> 3,3-diiodo-L-thyronine 4-O-sulfate + H+ + adenosine 3',5'-bismonophosphate(4-) in the cytoplasm. RE0912, encoded by HGNC:11455 or HGNC:14903.

Genes: HGNC:16354, HGNC:249, HGNC:250, HGNC:251, HGNC:252, HGNC:253, HGNC:255, HGNC:256, HGNC:5147, HGNC:405, HGNC:409, HGNC:410, HGNC:411, HGNC:6833, HGNC:6834, HGNC:3579, HGNC:13273, HGNC:3062, HGNC:4892, HGNC:4643, HGNC:549, HGNC:550, HGNC:80, HGNC:9160, HGNC:26309, HGNC:3465, HGNC:2719, HGNC:11455, HGNC:14903, HGNC:16906